Pathway: Phenylalanine, tyrosine and tryptophan biosynthesis - Bacillus anthracis Ames Ancestor
KEGG pathway bar00400
Organism: Bacillus anthracis Ames Ancestor (Prokaryotes > Bacteria > Bacilli > Bacillus)
The steps and any description are KEGG's general ones. This genome's genes are matched to them by orthology.
Class: Metabolism > Amino acid metabolism

[Shikimate pathway, phosphoenolpyruvate + erythrose-4P => chorismate (module M00022, complete in this genome)]
1) Phosphoenolpyruvate + D-Erythrose 4-phosphate => 2-Dehydro-3-deoxy-D-arabino-heptonate 7-phosphate. Phosphoenolpyruvate + D-Erythrose 4-phosphate + H2O <=> 2-Dehydro-3-deoxy-D-arabino-heptonate 7-phosphate + Orthophosphate (R01826, EC 2.5.1.54). Catalysed by 3-deoxy-7-phosphoheptulonate synthase / chorismate mutase: GBAA_2958.
2) 2-Dehydro-3-deoxy-D-arabino-heptonate 7-phosphate => 3-Dehydroquinate. 2-Dehydro-3-deoxy-D-arabino-heptonate 7-phosphate <=> 3-Dehydroquinate + Orthophosphate (R03083, EC 4.2.3.4). Catalysed by 3-dehydroquinate synthase: aroB (GBAA_1538).
3) 3-Dehydroquinate <=> 3-Dehydroshikimate. 3-Dehydroquinate <=> 3-Dehydroshikimate + H2O (R03084, EC 4.2.1.10). Catalysed by 3-dehydroquinate dehydratase II: aroQ (GBAA_4423).
4) 3-Dehydroshikimate <=> Shikimate. Shikimate + NADP+ <=> 3-Dehydroshikimate + NADPH + H+ (R02413, EC 1.1.1.25). Catalysed by shikimate dehydrogenase: aroE (GBAA_4561).
5) Shikimate => Shikimate 3-phosphate. ATP + Shikimate <=> ADP + Shikimate 3-phosphate (R02412, EC 2.7.1.71). Catalysed by shikimate kinase: aroK (GBAA_4457).
6) Shikimate 3-phosphate <=> 5-O-(1-Carboxyvinyl)-3-phosphoshikimate. Phosphoenolpyruvate + Shikimate 3-phosphate <=> Orthophosphate + 5-O-(1-Carboxyvinyl)-3-phosphoshikimate (R03460, EC 2.5.1.19). Catalysed by 3-phosphoshikimate 1-carboxyvinyltransferase: aroA (GBAA_2953).
7) 5-O-(1-Carboxyvinyl)-3-phosphoshikimate => Chorismate. 5-O-(1-Carboxyvinyl)-3-phosphoshikimate <=> Chorismate + Orthophosphate (R01714, EC 4.2.3.5). Catalysed by chorismate synthase: aroC2 (GBAA_2956), aroC1 (GBAA_1537).

[Tryptophan biosynthesis, chorismate => tryptophan (module M00023, complete in this genome)]
1) Chorismate => Anthranilate. Chorismate + Ammonia <=> Anthranilate + Pyruvate + H2O (R00985, EC 4.1.3.27). Catalysed by anthranilate synthase component I: trpE (GBAA_1248); anthranilate synthase component II: GBAA_1249. Alternatively: Chorismate + L-Glutamine <=> Anthranilate + Pyruvate + L-Glutamate (R00986, EC 4.1.3.27). Catalysed by anthranilate synthase component I: trpE; anthranilate synthase component II: GBAA_1249.
2) Anthranilate <=> N-(5-Phospho-D-ribosyl)anthranilate. N-(5-Phospho-D-ribosyl)anthranilate + Diphosphate <=> Anthranilate + 5-Phospho-alpha-D-ribose 1-diphosphate (R01073, EC 2.4.2.18). Catalysed by anthranilate phosphoribosyltransferase: trpD (GBAA_1250).
3) N-(5-Phospho-D-ribosyl)anthranilate <=> 1-(2-Carboxyphenylamino)-1-deoxy-D-ribulose 5-phosphate (R03509, EC 5.3.1.24). Catalysed by phosphoribosylanthranilate isomerase: trpF (GBAA_1252).
4) 1-(2-Carboxyphenylamino)-1-deoxy-D-ribulose 5-phosphate <=> Indoleglycerol phosphate. 1-(2-Carboxyphenylamino)-1-deoxy-D-ribulose 5-phosphate <=> Indoleglycerol phosphate + CO2 + H2O (R03508, EC 4.1.1.48). Catalysed by indole-3-glycerol phosphate synthase: GBAA_1251.
5) Indoleglycerol phosphate <=> L-Tryptophan. L-Serine + Indoleglycerol phosphate <=> L-Tryptophan + D-Glyceraldehyde 3-phosphate + H2O (R02722, EC 4.2.1.20). Catalysed by tryptophan synthase alpha chain: trpA (GBAA_1254); tryptophan synthase beta chain: trpB (GBAA_1253).

[Further reactions]
- Chorismate <=> Prephenate (R01715, EC 5.4.99.5). Catalysed by 3-deoxy-7-phosphoheptulonate synthase / chorismate mutase: GBAA_2958.
- Prephenate => Phenylpyruvate. Prephenate <=> Phenylpyruvate + H2O + CO2 (R01373, EC 4.2.1.51). Catalysed by prephenate dehydratase: pheA (GBAA_4666).
- Phenylpyruvate <=> L-Phenylalanine. L-Phenylalanine + 2-Oxoglutarate <=> Phenylpyruvate + L-Glutamate (R00694, EC 2.6.1.1, 2.6.1.9). Catalysed by aspartate aminotransferase: aspB (GBAA_1568); histidinol-phosphate aminotransferase: hisC1 (GBAA_1539), hisC2 (GBAA_2955).
- Prephenate <=> 3-(4-Hydroxyphenyl)pyruvate. Prephenate + NAD+ <=> 3-(4-Hydroxyphenyl)pyruvate + CO2 + NADH + H+ (R01728, EC 1.3.1.12). Catalysed by prephenate dehydrogenase: tyrA (GBAA_2954).
- 3-(4-Hydroxyphenyl)pyruvate <=> L-Tyrosine. L-Tyrosine + 2-Oxoglutarate <=> 3-(4-Hydroxyphenyl)pyruvate + L-Glutamate (R00734, EC 2.6.1.1, 2.6.1.9). Catalysed by aspartate aminotransferase: aspB; histidinol-phosphate aminotransferase: hisC1, hisC2.
- L-Arogenate => L-Phenylalanine. L-Arogenate <=> L-Phenylalanine + H2O + CO2 (R00691, EC 4.2.1.51). Catalysed by prephenate dehydratase: pheA.
- Indoleglycerol phosphate <=> Indole. Indoleglycerol phosphate <=> Indole + D-Glyceraldehyde 3-phosphate (R02340, EC 4.2.1.20). Catalysed by tryptophan synthase alpha chain: trpA; tryptophan synthase beta chain: trpB.
- Indole => L-Tryptophan. L-Serine + Indole <=> L-Tryptophan + H2O (R00674, EC 4.2.1.20). Catalysed by tryptophan synthase alpha chain: trpA; tryptophan synthase beta chain: trpB.
- L-Phenylalanine => L-Tyrosine. Tetrahydrobiopterin + L-Phenylalanine + Oxygen <=> Dihydrobiopterin + L-Tyrosine + H2O (R01795, EC 1.14.16.1). Catalysed by phenylalanine-4-hydroxylase: GBAA_4586.

[Modules complete in this genome]
- Shikimate pathway, phosphoenolpyruvate + erythrose-4P => chorismate (M00022)
- Tryptophan biosynthesis, chorismate => tryptophan (M00023)
